# Metabolic pathways - Altererythrobacter sp. BO-6 (part 6 of 7)
KEGG pathway alh01100
Organism: Altererythrobacter sp. BO-6 (Prokaryotes > Bacteria > Alphaproteobacteria > Altererythrobacter)
Genes are placed on KEGG's reference pathway by orthology. The organism may not use every step.

Further reactions
- Guanosine 3'-diphosphate 5'-triphosphate <=> Guanosine 3',5'-bis(diphosphate). Guanosine 3'-diphosphate 5'-triphosphate + H2O <=> Guanosine 3',5'-bis(diphosphate) + Orthophosphate (R03409, EC 3.6.1.11, 3.6.1.40). Catalysed by exopolyphosphatase / guanosine-5'-triphosphate,3'-diphosphate pyrophosphatase: G6N82_04370, G6N82_06370.
- Guanosine 3',5'-bis(diphosphate) <=> GDP. Guanosine 3',5'-bis(diphosphate) + H2O <=> GDP + Diphosphate (R00336, EC 3.1.7.2). Catalysed by GTP diphosphokinase / guanosine-3',5'-bis(diphosphate) 3'-diphosphatase: G6N82_05355.
- GDP <=> GTP. GTP + Pyruvate <=> GDP + Phosphoenolpyruvate (R00430, EC 2.7.1.40). Catalysed by pyruvate kinase: pyk.
- Xanthosine 5'-phosphate <=> Xanthosine. Xanthosine 5'-phosphate + H2O <=> Xanthosine + Orthophosphate (R02719, EC 3.1.3.5). Catalysed by 5'-nucleotidase: G6N82_07635; 5'/3'-nucleotidase: surE.
- dGTP <=> dGMP. dGTP + H2O <=> dGMP + Diphosphate (R01855, EC 3.6.1.-). Catalysed by XTP/dITP diphosphohydrolase: rdgB (G6N82_01130).
- dGTP <=> Deoxyguanosine. dGTP + H2O <=> Deoxyguanosine + Triphosphate (R01856, EC 3.1.5.1). Catalysed by dGTPase: G6N82_03840.
- Deoxyguanosine <=> dGMP. dGMP + H2O <=> Deoxyguanosine + Orthophosphate (R01968, EC 3.1.3.5). Catalysed by 5'-nucleotidase: G6N82_07635; 5'/3'-nucleotidase: surE.
- Dihydrofolate <=> Folate. Dihydrofolate + NAD+ <=> Folate + NADH + H+ (R02235, EC 1.5.1.3). Catalysed by dihydrofolate reductase: G6N82_09235.
- Folate <=> Tetrahydrofolate. Tetrahydrofolate + 2 NAD+ <=> Folate + 2 NADH + 2 H+ (R00937, EC 1.5.1.3). Catalysed by dihydrofolate reductase: G6N82_09235.
- Tetrahydrofolate <=> 10-Formyltetrahydrofolate. 10-Formyltetrahydrofolate + H2O <=> Formate + Tetrahydrofolate (R00944, EC 3.5.1.10). Catalysed by formyltetrahydrofolate deformylase: purU (G6N82_10260).
- Folinic acid <=> 5,10-Methenyltetrahydrofolate. ATP + Folinic acid + H+ <=> ADP + Orthophosphate + 5,10-Methenyltetrahydrofolate (R02301, EC 6.3.3.2). Catalysed by 5-formyltetrahydrofolate cyclo-ligase: G6N82_02030.
- Tetrahydrofolate <=> 10-Formyltetrahydrofolate. L-Methionyl-tRNA + 10-Formyltetrahydrofolate <=> Tetrahydrofolate + N-Formylmethionyl-tRNA (R03940, EC 2.1.2.9). Catalysed by methionyl-tRNA formyltransferase: G6N82_04070.
- Tetrahydrofolate <=> 5,10-Methenyltetrahydrofolate. 5'-Phosphoribosylglycinamide + 5,10-Methenyltetrahydrofolate + H2O <=> 5'-Phosphoribosyl-N-formylglycinamide + Tetrahydrofolate (R04326, EC 2.1.2.2). Catalysed by phosphoribosylglycinamide formyltransferase 1: G6N82_13345.
- Folate <=> Tetrahydrofolate. Tetrahydrofolate + 2 NADP+ <=> Folate + 2 NADPH + 2 H+ (R00940, EC 1.5.1.3). Catalysed by dihydrofolate reductase: G6N82_09235.
- Dihydrofolate <=> Folate. Dihydrofolate + NADP+ <=> Folate + NADPH + H+ (R02236, EC 1.5.1.3). Catalysed by dihydrofolate reductase: G6N82_09235.
- Thiosulfate <=> Sulfite. Thiosulfate + Cyanide ion <=> Sulfite + Thiocyanate (R01931, EC 2.8.1.1). Catalysed by thiosulfate/3-mercaptopyruvate sulfurtransferase: G6N82_12825.
- AMP <=> Adenine. AMP + H2O <=> Adenine + D-Ribose 5-phosphate (R00182, EC 3.2.2.4). Catalysed by AMP nucleosidase: G6N82_14790.
- Adenosine <=> Adenine. Adenosine + Orthophosphate <=> Adenine + alpha-D-Ribose 1-phosphate (R01561, EC 2.4.2.1). Catalysed by purine-nucleoside/S-methyl-5'-thioadenosine phosphorylase / adenosine deaminase: pgeF.
- AMP <=> Adenine. AMP + Diphosphate <=> Adenine + 5-Phospho-alpha-D-ribose 1-diphosphate (R00190, EC 2.4.2.7). Catalysed by adenine phosphoribosyltransferase: G6N82_09565.
- ATP <=> AMP. ATP + H2O <=> AMP + Diphosphate (R00087, EC 3.6.1.9). Catalysed by nucleoside triphosphate diphosphatase: mazG.
- dATP <=> dADP. dATP + Pyruvate <=> dADP + Phosphoenolpyruvate (R01138, EC 2.7.1.40). Catalysed by pyruvate kinase: pyk.
- dADP <=> dAMP. ATP + dAMP <=> ADP + dADP (R01547, EC 2.7.4.3). Catalysed by adenylate kinase: G6N82_14155.
- dAMP <=> Deoxyadenosine. dAMP + H2O <=> Deoxyadenosine + Orthophosphate (R02088, EC 3.1.3.5). Catalysed by 5'-nucleotidase: G6N82_07635; 5'/3'-nucleotidase: surE.
- Methanesulfonic acid <=> Sulfite. Methanesulfonic acid + Reduced FMN + Oxygen <=> FMN + Sulfite + H2O + Formaldehyde (R10206, EC 1.14.14.34, 1.14.14.5). Catalysed by FMN reductase: G6N82_04575.
- Methanethiol <=> Dimethyl sulfide. S-Adenosyl-L-methionine + Methanethiol <=> S-Adenosyl-L-homocysteine + Dimethyl sulfide (R11546, EC 2.1.1.334). Catalysed by methanethiol S-methyltransferase: G6N82_13335.
- L-Methionine <=> Methanethiol. L-Methionine + H2O <=> Methanethiol + Ammonia + 2-Oxobutanoate (R00654, EC 4.4.1.11). Catalysed by methionine-gamma-lyase: G6N82_05395.
- L-Methionine <=> L-Methionine S-oxide. L-Methionine + Thioredoxin disulfide + H2O <=> L-Methionine S-oxide + Thioredoxin (R02025, EC 1.8.4.14). Catalysed by L-methionine (R)-S-oxide reductase: G6N82_08715.
- Cob(I)yrinate a,c diamide <=> Adenosyl cobyrinate a,c diamide. Cob(I)yrinate a,c diamide + ATP <=> Adenosyl cobyrinate a,c diamide + Triphosphate (R05220, EC 2.5.1.17). Catalysed by cob(I)alamin adenosyltransferase: G6N82_09940.
- Phytyl diphosphate <=> Geranylgeranyl diphosphate. Geranylgeranyl diphosphate + 3 H+ + 3 NADPH <=> Phytyl diphosphate + 3 NADP+ (R02063, EC 1.3.1.83). Catalysed by geranylgeranyl diphosphate/geranylgeranyl-bacteriochlorophyllide a reductase: G6N82_11480.
- 1-(5'-Phosphoribosyl)-5-amino-4-imidazolecarboxamide <=> 5-Amino-4-imidazolecarboxyamide. 1-(5'-Phosphoribosyl)-5-amino-4-imidazolecarboxamide + Diphosphate <=> 5-Amino-4-imidazolecarboxyamide + 5-Phospho-alpha-D-ribose 1-diphosphate (R04378, EC 2.4.2.7). Catalysed by adenine phosphoribosyltransferase: G6N82_09565.
- all-trans-Neurosporene <=> Chloroxanthin. all-trans-Neurosporene + H2O <=> Chloroxanthin (R07532, EC 4.2.1.131). Catalysed by carotenoid 1,2-hydratase: G6N82_11410.
- Chloroxanthin <=> 3,4-Dihydrospheroidene. Chloroxanthin + S-Adenosyl-L-methionine <=> 3,4-Dihydrospheroidene + S-Adenosyl-L-homocysteine (R07533, EC 2.1.1.210). Catalysed by demethylspheroidene O-methyltransferase: G6N82_11420.
- Chloroxanthin <=> Demethylspheroidene (R07534, EC 1.3.99.27). Catalysed by 1-hydroxycarotenoid 3,4-desaturase: crtI.
- Demethylspheroidene <=> Spheroidene. Demethylspheroidene + S-Adenosyl-L-methionine <=> Spheroidene + S-Adenosyl-L-homocysteine (R07535, EC 2.1.1.210). Catalysed by demethylspheroidene O-methyltransferase: G6N82_11420.
- Spheroidene <=> Hydroxyspheroidene. Spheroidene + H2O <=> Hydroxyspheroidene (R07536, EC 4.2.1.131). Catalysed by carotenoid 1,2-hydratase: G6N82_11410.
- Spheroidenone <=> Hydroxyspheroidenone. Spheroidenone + H2O <=> Hydroxyspheroidenone (R07539, EC 4.2.1.131). Catalysed by carotenoid 1,2-hydratase: G6N82_11410.
- Dimethylallyl diphosphate <=> tRNA containing 6-isopentenyladenosine. Dimethylallyl diphosphate + tRNA adenine <=> Diphosphate + tRNA containing 6-isopentenyladenosine (R01122, EC 2.5.1.75). Catalysed by tRNA dimethylallyltransferase: miaA (G6N82_01785).
- 3-Methyl-2-oxobutanoic acid <=> [Dihydrolipoyllysine-residue (2-methylpropanoyl)transferase] S-(2-methylpropanoyl)dihydrolipoyllysine. 3-Methyl-2-oxobutanoic acid + Enzyme N6-(lipoyl)lysine <=> [Dihydrolipoyllysine-residue (2-methylpropanoyl)transferase] S-(2-methylpropanoyl)dihydrolipoyllysine + CO2 (R01701, EC 1.2.4.4). Catalysed by 2-oxoisovalerate dehydrogenase E1 component subunit beta: G6N82_02060.
- 2-Oxobutanoate <=> 2-(alpha-Hydroxypropyl)thiamine diphosphate. 2-Oxobutanoate + Thiamin diphosphate <=> 2-(alpha-Hydroxypropyl)thiamine diphosphate + CO2 (R10996, EC 1.2.4.4). Catalysed by 2-oxoisovalerate dehydrogenase E1 component subunit beta: G6N82_02060.
- 2-(alpha-Hydroxypropyl)thiamine diphosphate <=> Enzyme N6-(S-propyldihydrolipoyl)lysine. 2-(alpha-Hydroxypropyl)thiamine diphosphate + Enzyme N6-(lipoyl)lysine <=> Enzyme N6-(S-propyldihydrolipoyl)lysine + Thiamin diphosphate (R10997, EC 1.2.4.4). Catalysed by 2-oxoisovalerate dehydrogenase E1 component subunit beta: G6N82_02060.
- (S)-3-Methyl-2-oxopentanoic acid <=> [Dihydrolipoyllysine-residue (2-methylpropanoyl)transferase] S-(2-methylbutanoyl)dihydrolipoyllysine. (S)-3-Methyl-2-oxopentanoic acid + Enzyme N6-(lipoyl)lysine <=> [Dihydrolipoyllysine-residue (2-methylpropanoyl)transferase] S-(2-methylbutanoyl)dihydrolipoyllysine + CO2 (R04225, EC 1.2.4.4). Catalysed by 2-oxoisovalerate dehydrogenase E1 component subunit beta: G6N82_02060.
- (S)-2-Methylbutanoyl-CoA <=> [Dihydrolipoyllysine-residue (2-methylpropanoyl)transferase] S-(2-methylbutanoyl)dihydrolipoyllysine. (S)-2-Methylbutanoyl-CoA + Enzyme N6-(dihydrolipoyl)lysine <=> CoA + [Dihydrolipoyllysine-residue (2-methylpropanoyl)transferase] S-(2-methylbutanoyl)dihydrolipoyllysine (R03174, EC 2.3.1.168). Catalysed by 2-oxoisovalerate dehydrogenase E2 component (dihydrolipoyl transacylase): G6N82_02055.
- D-Fructose <=> D-Fructose 6-phosphate. ATP + D-Fructose <=> ADP + D-Fructose 6-phosphate (R00760, EC 2.7.1.4). Catalysed by fructokinase: G6N82_05255.
- D-Fructose 1-phosphate <=> Glycerone phosphate. D-Fructose 1-phosphate <=> Glycerone phosphate + D-Glyceraldehyde (R02568, EC 4.1.2.13). Catalysed by fructose-bisphosphate aldolase, class I: G6N82_01995.
- D-Mannose <=> D-Mannose 6-phosphate. Protein N(pi)-phospho-L-histidine + D-Mannose <=> Protein histidine + D-Mannose 6-phosphate (R02630, EC 2.7.1.191). Catalysed by mannose PTS system EIIA component: G6N82_04030.
- beta-D-Glucose <=> beta-D-Glucose 6-phosphate. ATP + beta-D-Glucose <=> ADP + beta-D-Glucose 6-phosphate (R01600, EC 2.7.1.2). Catalysed by glucokinase: glk.
- CTP <=> CMP. CTP + H2O <=> CMP + Diphosphate (R00515, EC 3.6.1.9, 3.6.1.-). Catalysed by nucleoside triphosphate diphosphatase: mazG; nucleoside triphosphate pyrophosphatase: maf (G6N82_03735), G6N82_08645.
- CMP <=> Cytidine. CMP + H2O <=> Cytidine + Orthophosphate (R00511, EC 3.1.3.5). Catalysed by 5'-nucleotidase: G6N82_07635; 5'/3'-nucleotidase: surE.
- Cytidine <=> Uridine. Cytidine + H2O <=> Uridine + Ammonia (R01878, EC 3.5.4.5). Catalysed by cytidine deaminase: G6N82_06910.
- CDP <=> CMP. ATP + CMP <=> ADP + CDP (R00512, EC 2.7.4.25). Catalysed by CMP/dCMP kinase: G6N82_14655.
- dCTP <=> dUTP. dCTP + H2O <=> dUTP + Ammonia (R02325, EC 3.5.4.13). Catalysed by dCTP deaminase: G6N82_07380.
- dUDP <=> dUMP. ATP + dUMP <=> ADP + dUDP (R02098, EC 2.7.4.9). Catalysed by dTMP kinase: tmk.
- L-Serine <=> 5,10-Methylenetetrahydromethanopterin. L-Serine + 5,6,7,8-Tetrahydromethanopterin <=> 5,10-Methylenetetrahydromethanopterin + Glycine + H2O (R09099, EC 2.1.2.1). Catalysed by glycine hydroxymethyltransferase: G6N82_01645.
- D-Glycerate <=> 2-Hydroxy-3-oxopropanoate. D-Glycerate + NAD+ <=> 2-Hydroxy-3-oxopropanoate + NADH + H+ (R01745, EC 1.1.1.60). Catalysed by 2-hydroxy-3-oxopropionate reductase: G6N82_10715.
- D-Glycerate <=> 2-Hydroxy-3-oxopropanoate. D-Glycerate + NADP+ <=> 2-Hydroxy-3-oxopropanoate + NADPH + H+ (R01747, EC 1.1.1.60). Catalysed by 2-hydroxy-3-oxopropionate reductase: G6N82_10715.
- N-Acetyl-D-glucosamine <=> N-Acetyl-alpha-D-glucosamine 1-phosphate. N-Acetyl-D-glucosamine + ATP <=> N-Acetyl-alpha-D-glucosamine 1-phosphate + ADP (R08968, EC 2.7.1.162, 2.7.1.-). Catalysed by N-acetylmuramate 1-kinase: G6N82_02175.
- Chitobiose <=> N-Acetyl-D-glucosamine. Chitobiose + H2O <=> 2 N-Acetyl-D-glucosamine (R00022, EC 3.2.1.52). Catalysed by beta-N-acetylhexosaminidase: nagZ (G6N82_12465).
- Uroporphyrinogen I <=> Coproporphyrinogen I. Uroporphyrinogen I <=> Coproporphyrinogen I + 4 CO2 (R04972, EC 4.1.1.37). Catalysed by uroporphyrinogen decarboxylase: G6N82_08655.
- Protoporphyrin <=> Magnesium protoporphyrin. ATP + Protoporphyrin + Magnesium cation + H2O <=> ADP + Orthophosphate + Magnesium protoporphyrin + 2 H+ (R03877, EC 6.6.1.1). Catalysed by magnesium chelatase subunit H: G6N82_11525; magnesium chelatase subunit D: G6N82_11395; magnesium chelatase subunit I: bchI (G6N82_11390).
- Magnesium protoporphyrin <=> Magnesium protoporphyrin monomethyl ester. S-Adenosyl-L-methionine + Magnesium protoporphyrin <=> S-Adenosyl-L-homocysteine + Magnesium protoporphyrin monomethyl ester (R04237, EC 2.1.1.11). Catalysed by magnesium-protoporphyrin O-methyltransferase: G6N82_11535.
- Links NADPH + Magnesium protoporphyrin monomethyl ester and NADP+ + Divinylprotochlorophyllide. Magnesium protoporphyrin monomethyl ester + 3 NADPH + 3 H+ + 3 Oxygen <=> Divinylprotochlorophyllide + 3 NADP+ + 5 H2O (R10068, EC 1.14.13.81). Catalysed by magnesium-protoporphyrin IX monomethyl ester (oxidative) cyclase: acsF (G6N82_11565).
- Chlorophyllide <=> Chlorophyll a. Chlorophyllide + Phytyl diphosphate <=> Chlorophyll a + Diphosphate (R06284, EC 2.5.1.62). Catalysed by chlorophyll/bacteriochlorophyll a synthase: chlG (G6N82_11490).
- Protochlorophyllide <=> Chlorophyllide. Chlorophyllide + Oxidized ferredoxin + 2 ADP + 2 Orthophosphate <=> Protochlorophyllide + Reduced ferredoxin + 2 ATP + 2 H2O (R06282, EC 1.3.7.7). Catalysed by light-independent protochlorophyllide reductase subunit L: G6N82_11530; light-independent protochlorophyllide reductase subunit N: G6N82_11515; light-independent protochlorophyllide reductase subunit B: G6N82_11520.
- Divinylprotochlorophyllide <=> Protochlorophyllide. Divinylprotochlorophyllide + NADPH + H+ <=> Protochlorophyllide + NADP+ (R06896, EC 1.3.1.75). Catalysed by divinyl chlorophyllide a 8-vinyl-reductase: G6N82_04305.
- Heme O <=> Heme A. Heme O + H2O + 2 Acceptor <=> Heme A + 2 Reduced acceptor (R07412, EC 1.17.99.9). Catalysed by heme a synthase: G6N82_08510.
- L-Proline <=> Hydroxyproline. L-Proline + 2-Oxoglutarate + Oxygen <=> Hydroxyproline + Succinate + CO2 (R01252, EC 1.14.11.2). Catalysed by prolyl 4-hydroxylase: G6N82_02880, G6N82_03235.
- Hydroxyproline <=> L-1-Pyrroline-3-hydroxy-5-carboxylate. Hydroxyproline + NAD+ <=> L-1-Pyrroline-3-hydroxy-5-carboxylate + NADH + H+ (R03291, EC 1.5.1.2). Catalysed by pyrroline-5-carboxylate reductase: G6N82_12745.
- Hydroxyproline <=> L-1-Pyrroline-3-hydroxy-5-carboxylate. Hydroxyproline + NADP+ <=> L-1-Pyrroline-3-hydroxy-5-carboxylate + NADPH + H+ (R03293, EC 1.5.1.2). Catalysed by pyrroline-5-carboxylate reductase: G6N82_12745.
- alpha-D-Ribose 1-phosphate <=> D-Ribose 5-phosphate (R01057, EC 5.4.2.2). Catalysed by phosphoglucomutase: G6N82_02515.
- UMP <=> UTP. UTP + H2O <=> UMP + Diphosphate (R00662, EC 3.6.1.9, 3.6.1.-). Catalysed by nucleoside triphosphate diphosphatase: mazG; nucleoside triphosphate pyrophosphatase: maf, G6N82_08645.
- UMP <=> Uridine. UMP + H2O <=> Uridine + Orthophosphate (R00963, EC 3.1.3.5). Catalysed by 5'-nucleotidase: G6N82_07635; 5'/3'-nucleotidase: surE.
- Thiamin diphosphate <=> Thiamin triphosphate. Thiamin diphosphate + ADP <=> Thiamin triphosphate + AMP (R11319, EC 2.7.4.3). Catalysed by adenylate kinase: G6N82_14155.
- Inositol 1-phosphate <=> myo-Inositol. Inositol 1-phosphate + H2O <=> myo-Inositol + Orthophosphate (R01185, EC 3.1.3.25). Catalysed by myo-inositol-1(or 4)-monophosphatase: G6N82_01970, G6N82_09200.
- Menaquinone <=> Menaquinol. Menaquinone + H+ + NADH <=> Menaquinol + NAD+ (R02964, EC 1.6.5.2). Catalysed by NAD(P)H dehydrogenase (quinone): G6N82_01675; NAD(P)H dehydrogenase (quinone): wrbA (G6N82_06740).
- 2-Polyprenyl-6-methoxyphenol <=> 2-Polyprenyl-6-methoxy-1,4-benzoquinone. 2-Polyprenyl-6-methoxyphenol + Oxygen <=> 2-Polyprenyl-6-methoxy-1,4-benzoquinone + H2O (R08773, EC 1.14.13.-). Catalysed by 2-octaprenyl-6-methoxyphenol hydroxylase: G6N82_13115.
- 2-Polyprenyl-6-methoxy-1,4-benzoquinone <=> 2-Polyprenyl-3-methyl-6-methoxy-1,4-benzoquinone. 2-Polyprenyl-6-methoxy-1,4-benzoquinone + S-Adenosyl-L-methionine <=> 2-Polyprenyl-3-methyl-6-methoxy-1,4-benzoquinone + S-Adenosyl-L-homocysteine (R08774). Catalysed by demethylmenaquinone methyltransferase / 2-methoxy-6-polyprenyl-1,4-benzoquinol methylase: G6N82_06640.
- 2-Polyprenyl-3-methyl-6-methoxy-1,4-benzoquinone <=> 2-Polyprenyl-3-methyl-5-hydroxy-6-methoxy-1,4-benzoquinone. 2-Polyprenyl-3-methyl-6-methoxy-1,4-benzoquinone + Reduced acceptor + Oxygen <=> 2-Polyprenyl-3-methyl-5-hydroxy-6-methoxy-1,4-benzoquinone + Acceptor + H2O (R08775, EC 1.14.13.-). Catalysed by 3-demethoxyubiquinol 3-hydroxylase: G6N82_08910.
- UDP-N-acetylmuramoyl-L-alanyl-gamma-D-glutamyl-meso-2,6-diaminopimelate <=> UDP-N-acetylmuramoyl-L-alanyl-D-glutamyl-6-carboxy-L-lysyl-D-alanyl-D-alanine. ATP + UDP-N-acetylmuramoyl-L-alanyl-gamma-D-glutamyl-meso-2,6-diaminopimelate + D-Alanyl-D-alanine <=> ADP + Orthophosphate + UDP-N-acetylmuramoyl-L-alanyl-D-glutamyl-6-carboxy-L-lysyl-D-alanyl-D-alanine (R04617, EC 6.3.2.10). Catalysed by UDP-N-acetylmuramoyl-tripeptide--D-alanyl-D-alanine ligase: G6N82_12675.
- UDP-N-acetylmuramoyl-L-alanyl-D-glutamyl-6-carboxy-L-lysyl-D-alanyl-D-alanine <=> Undecaprenyl-diphospho-N-acetylmuramoyl-L-alanyl-D-glutamyl-meso-2,6-diaminopimeloyl-D-alanyl-D-alanine. UDP-N-acetylmuramoyl-L-alanyl-D-glutamyl-6-carboxy-L-lysyl-D-alanyl-D-alanine + di-trans,poly-cis-Undecaprenyl phosphate <=> UMP + Undecaprenyl-diphospho-N-acetylmuramoyl-L-alanyl-D-glutamyl-meso-2,6-diaminopimeloyl-D-alanyl-D-alanine (R05630, EC 2.7.8.13). Catalysed by phospho-N-acetylmuramoyl-pentapeptide-transferase: G6N82_12680.
- Undecaprenyl-diphospho-N-acetylmuramoyl-L-alanyl-D-glutamyl-meso-2,6-diaminopimeloyl-D-alanyl-D-alanine <=> Undecaprenyl-diphospho-N-acetylmuramoyl-(N-acetylglucosamine)-L-alanyl-D-glutamyl-meso-2,6-diaminopimeloyl-D-alanyl-D-alanine. Undecaprenyl-diphospho-N-acetylmuramoyl-L-alanyl-D-glutamyl-meso-2,6-diaminopimeloyl-D-alanyl-D-alanine + UDP-N-acetyl-alpha-D-glucosamine <=> Undecaprenyl-diphospho-N-acetylmuramoyl-(N-acetylglucosamine)-L-alanyl-D-glutamyl-meso-2,6-diaminopimeloyl-D-alanyl-D-alanine + UDP (R05032, EC 2.4.1.227). Catalysed by UDP-N-acetylglucosamine--N-acetylmuramyl-(pentapeptide) pyrophosphoryl-undecaprenol N-acetylglucosamine transferase: murG (G6N82_12695).
- UDP-glucose <=> D-Glucose 1-phosphate. UDP-glucose + H2O <=> UMP + D-Glucose 1-phosphate (R00287, EC 3.6.1.9). Catalysed by nucleoside triphosphate diphosphatase: mazG.
- Sucrose <=> D-Glucose + D-Fructose. Sucrose + H2O <=> D-Fructose + D-Glucose (R00801, EC 3.2.1.20). Catalysed by alpha-glucosidase: G6N82_04480.
- D-Glucose <=> Sucrose. D-Glucose + Levan <=> Sucrose + Levan (R05140, EC 2.4.1.10). Catalysed by levansucrase: G6N82_05250.
- D-Glucuronolactone <=> D-Glucarate. D-Glucuronolactone + NAD+ + 2 H2O <=> D-Glucarate + NADH + H+ (R02957, EC 1.2.1.3). Catalysed by aldehyde dehydrogenase (NAD+): G6N82_11705.
- O-Succinyl-L-homoserine <=> L-Homocysteine. O-Succinyl-L-homoserine + Hydrogen sulfide <=> L-Homocysteine + Succinate (R01288, EC 2.5.1.-). Catalysed by O-succinylhomoserine sulfhydrylase: G6N82_13875.
- Indole-3-acetaldehyde <=> Indole-3-acetate. Indole-3-acetaldehyde + NAD+ + H2O <=> Indole-3-acetate + NADH + H+ (R02678, EC 1.2.1.3). Catalysed by aldehyde dehydrogenase (NAD+): G6N82_11705.
- (Indol-3-yl)acetamide <=> Indole-3-acetate. (Indol-3-yl)acetamide + H2O <=> Indole-3-acetate + Ammonia (R03096, EC 3.5.1.4). Catalysed by amidase: G6N82_05305, G6N82_12010, G6N82_14215.
- 3-Oxoadipyl-CoA <=> 3-Oxoadipate. Succinyl-CoA + 3-Oxoadipate <=> Succinate + 3-Oxoadipyl-CoA (R02990, EC 2.8.3.6). Catalysed by 3-oxoadipate CoA-transferase, alpha subunit: G6N82_06025; 3-oxoadipate CoA-transferase, beta subunit: G6N82_06020.
- 3-Oxoadipate <=> 2-Maleylacetate. 3-Oxoadipate + NAD+ <=> 2-Maleylacetate + NADH + H+ (R02988, EC 1.3.1.32). Catalysed by maleylacetate reductase: G6N82_06045, G6N82_11840.
- 3-Oxoadipate <=> 2-Maleylacetate. 3-Oxoadipate + NADP+ <=> 2-Maleylacetate + NADPH + H+ (R02989, EC 1.3.1.32). Catalysed by maleylacetate reductase: G6N82_06045, G6N82_11840.
- 3,4-Dihydroxyphenylacetaldehyde <=> 3,4-Dihydroxyphenylacetate. 3,4-Dihydroxyphenylacetaldehyde + NAD+ + H2O <=> 3,4-Dihydroxyphenylacetate + NADH + H+ (R03300, EC 1.2.1.39). Catalysed by phenylacetaldehyde dehydrogenase: G6N82_05135.
- L-Formylkynurenine <=> Formylanthranilate. L-Formylkynurenine + H2O <=> Formylanthranilate + L-Alanine (R03936, EC 3.7.1.3). Catalysed by kynureninase: kynU.
- Formylanthranilate <=> Anthranilate. Formylanthranilate + H2O <=> Formate + Anthranilate (R00988, EC 3.5.1.9). Catalysed by arylformamidase: G6N82_12905; arylformamidase: kynB.
- Anthranilate <=> L-Kynurenine. L-Kynurenine + H2O <=> Anthranilate + L-Alanine (R00987, EC 3.7.1.3). Catalysed by kynureninase: kynU.
- 3-Hydroxyanthranilate <=> Cinnavalininate. 2 3-Hydroxyanthranilate + 4 Oxygen <=> Cinnavalininate + 2 Superoxide + 2 Hydrogen peroxide + 2 H+ (R02670, EC 1.11.1.21). Catalysed by catalase-peroxidase: katG.
- Nicotinate D-ribonucleotide <=> Deamino-NAD+. Deamino-NAD+ + H2O <=> AMP + Nicotinate D-ribonucleotide (R03004, EC 3.6.1.22, 3.6.1.9). Catalysed by NAD+ diphosphatase: nudC (G6N82_13605); nucleoside triphosphate diphosphatase: mazG.
- Nicotinate D-ribonucleotide <=> Nicotinate D-ribonucleoside. Nicotinate D-ribonucleotide + H2O <=> Nicotinate D-ribonucleoside + Orthophosphate (R03346, EC 3.1.3.5). Catalysed by 5'-nucleotidase: G6N82_07635; 5'/3'-nucleotidase: surE.
- NAD+ <=> NADP+. ATP + NAD+ <=> ADP + NADP+ (R00104, EC 2.7.1.23). Catalysed by NAD+ kinase: G6N82_02120.
- NAD+ <=> Nicotinamide. NAD+ + Histone N6-acetyl-L-lysine + H2O <=> Nicotinamide + Histone-L-lysine + O-Acetyl-ADP-ribose + H+ (R10633, EC 2.3.1.286). Catalysed by NAD-dependent protein deacetylase/lipoamidase: G6N82_06665.
- NAD+ <=> Nicotinamide. NAD+ + Protein N6-acetyl-L-lysine + H2O <=> Nicotinamide + Protein lysine + O-Acetyl-ADP-ribose + H+ (R10634, EC 2.3.1.286). Catalysed by NAD-dependent protein deacetylase/lipoamidase: G6N82_06665.
- NAD+ <=> NADP+. NADPH + NAD+ + H+ <=> NADP+ + NADH + H+ (R13176, EC 7.1.1.1). Catalysed by proton-translocating NAD(P)+ transhydrogenase subunit alpha: G6N82_03875, G6N82_03880; proton-translocating NAD(P)+ transhydrogenase subunit beta: G6N82_03870.
- dGDP <=> dGTP. dGTP + Pyruvate <=> dGDP + Phosphoenolpyruvate (R01858, EC 2.7.1.40). Catalysed by pyruvate kinase: pyk.
- dGDP <=> dGMP. ATP + dGMP <=> ADP + dGDP (R02090, EC 2.7.4.8). Catalysed by guanylate kinase: gmk.
- dCDP <=> dCMP. ATP + dCMP <=> ADP + dCDP (R01665, EC 2.7.4.25). Catalysed by CMP/dCMP kinase: G6N82_14655.
- Links Enzyme N6-(lipoyl)lysine + 4-Methyl-2-oxopentanoate and [Dihydrolipoyllysine-residue (2-methylpropanoyl)transferase] S-(3-methylbutanoyl)dihydrolipoyllysine. 4-Methyl-2-oxopentanoate + Enzyme N6-(lipoyl)lysine <=> [Dihydrolipoyllysine-residue (2-methylpropanoyl)transferase] S-(3-methylbutanoyl)dihydrolipoyllysine + CO2 (R01702, EC 1.2.4.4). Catalysed by 2-oxoisovalerate dehydrogenase E1 component subunit beta: G6N82_02060.
- L-Alanine <=> Pyruvate. L-Alanine + NAD+ + H2O <=> Pyruvate + Ammonia + NADH + H+ (R00396, EC 1.4.1.1). Catalysed by alanine dehydrogenase: ald (G6N82_07285).
- L-Alanine <=> D-Alanine (R00401, EC 5.1.1.1). Catalysed by alanine racemase: alr (G6N82_01045).
- L-Citrulline <=> L-Arginine. L-Arginine + H2O <=> L-Citrulline + Ammonia (R00552, EC 3.5.3.6). Catalysed by arginine deiminase: G6N82_03670.
- 4-Guanidinobutanamide <=> 4-Guanidinobutanoate. 4-Guanidinobutanamide + H2O <=> 4-Guanidinobutanoate + Ammonia (R03180, EC 3.5.1.4). Catalysed by amidase: G6N82_05305, G6N82_12010, G6N82_14215.
- Indole <=> L-Tryptophan. L-Serine + Indole <=> L-Tryptophan + H2O (R00674, EC 4.2.1.20). Catalysed by tryptophan synthase alpha chain: G6N82_14540; tryptophan synthase beta chain: trpB.
- Pyridoxal phosphate <=> Pyridoxamine phosphate. Pyridoxamine phosphate + H2O + Oxygen <=> Pyridoxal phosphate + Ammonia + Hydrogen peroxide (R00277, EC 1.4.3.5). Catalysed by pyridoxamine 5'-phosphate oxidase: G6N82_03220, pdxH.
- O-Phospho-L-serine <=> L-Cysteine. O-Phospho-L-serine + Hydrogen sulfide <=> L-Cysteine + Orthophosphate (R07274, EC 2.5.1.47). Catalysed by cysteine synthase: cysK, G6N82_12635.
- 3-Hydroxy-9,10-secoandrosta-1,3,5(10)-triene-9,17-dione <=> 3,4-Dihydroxy-9,10-secoandrosta-1,3,5(10)-triene-9,17-dione. 3-Hydroxy-9,10-secoandrosta-1,3,5(10)-triene-9,17-dione + Reduced FMN + Oxygen <=> 3,4-Dihydroxy-9,10-secoandrosta-1,3,5(10)-triene-9,17-dione + FMN + H2O (R09819, EC 1.14.14.12). Catalysed by 3-hydroxy-9,10-secoandrosta-1,3,5(10)-triene-9,17-dione monooxygenase reductase component: G6N82_06070.
- Thymidine <=> dTMP. ATP + Thymidine <=> ADP + dTMP (R01567, EC 2.7.1.21). Catalysed by thymidine kinase: G6N82_04200.
- dTTP <=> dTMP. dTTP + H2O <=> dTMP + Diphosphate (R11323, EC 3.6.1.9, 3.6.1.-). Catalysed by nucleoside triphosphate diphosphatase: mazG; nucleoside triphosphate pyrophosphatase: maf, G6N82_08645.
- Thymidine <=> dTMP. dTMP + H2O <=> Thymidine + Orthophosphate (R01569, EC 3.1.3.5). Catalysed by 5'-nucleotidase: G6N82_07635; 5'/3'-nucleotidase: surE.
- 3-Hydroxypimeloyl-CoA <=> 3-Oxopimeloyl-CoA. 3-Hydroxypimeloyl-CoA + NAD+ <=> 3-Oxopimeloyl-CoA + NADH + H+ (R05305, EC 1.1.1.35). Catalysed by 3-hydroxyacyl-CoA dehydrogenase / enoyl-CoA hydratase / 3-hydroxybutyryl-CoA epimerase: G6N82_11805.
- Biotin <=> Biotinyl-5'-AMP. ATP + Biotin <=> Diphosphate + Biotinyl-5'-AMP (R01074, EC 6.3.4.15). Catalysed by BirA family transcriptional regulator, biotin operon repressor / biotin---[acetyl-CoA-carboxylase] ligase: G6N82_00640.
- Biotinyl-5'-AMP <=> Holo-[carboxylase]. Biotinyl-5'-AMP + Apo-[carboxylase] <=> AMP + Holo-[carboxylase] (R05145, EC 6.3.4.15). Catalysed by BirA family transcriptional regulator, biotin operon repressor / biotin---[acetyl-CoA-carboxylase] ligase: G6N82_00640.
- HCO3- <=> CO2. HCO3- + H+ <=> CO2 + H2O (R10092, EC 4.2.1.1). Catalysed by carbonic anhydrase: G6N82_00875.
- Maltose <=> D-Glucose. Maltose + H2O <=> 2 D-Glucose (R00028, EC 3.2.1.20). Catalysed by alpha-glucosidase: G6N82_04480.
- Maltose <=> D-Glucose. Amylose + n D-Glucose <=> n Maltose (R05196, EC 2.4.1.25). Catalysed by 4-alpha-glucanotransferase: malQ.
- S-Adenosyl-L-homocysteine <=> S-Inosyl-L-homocysteine. S-Adenosyl-L-homocysteine + H2O <=> S-Inosyl-L-homocysteine + Ammonia (R00193, EC 3.5.4.28). Catalysed by 5-methylthioadenosine/S-adenosylhomocysteine deaminase: G6N82_05415.
- Tetrahydrobiopterin <=> 4a-Hydroxytetrahydrobiopterin. L-Phenylalanine + Tetrahydrobiopterin + Oxygen <=> L-Tyrosine + 4a-Hydroxytetrahydrobiopterin (R07211, EC 1.14.16.1). Catalysed by phenylalanine-4-hydroxylase: G6N82_07885.
- 4a-Hydroxytetrahydrobiopterin <=> Dihydrobiopterin. 4a-Hydroxytetrahydrobiopterin <=> Dihydrobiopterin + H2O (R04734, EC 4.2.1.96). Catalysed by 4a-hydroxytetrahydrobiopterin dehydratase: G6N82_12605.
- Tetrahydrobiopterin <=> 7,8-Dihydrobiopterin. Tetrahydrobiopterin + NADP+ <=> 7,8-Dihydrobiopterin + NADPH + H+ (R11765, EC 1.5.1.3). Catalysed by dihydrofolate reductase: G6N82_09235.
- 1-Hydroxy-1,2-dihydrolycopene <=> 3,4-Dihydroanhydrorhodovibrin. 1-Hydroxy-1,2-dihydrolycopene + S-Adenosyl-L-methionine <=> 3,4-Dihydroanhydrorhodovibrin + S-Adenosyl-L-homocysteine (R07527, EC 2.1.1.210). Catalysed by demethylspheroidene O-methyltransferase: G6N82_11420.
- 3,4-Dihydroanhydrorhodovibrin <=> 3',4'-Dihydrorhodovibrin. 3,4-Dihydroanhydrorhodovibrin + H2O <=> 3',4'-Dihydrorhodovibrin (R07528, EC 4.2.1.131). Catalysed by carotenoid 1,2-hydratase: G6N82_11410.
- 3',4'-Dihydrorhodovibrin <=> 3,4,3',4'-Tetrahydrospirilloxanthin. 3',4'-Dihydrorhodovibrin + S-Adenosyl-L-methionine <=> 3,4,3',4'-Tetrahydrospirilloxanthin + S-Adenosyl-L-homocysteine (R07529, EC 2.1.1.210). Catalysed by demethylspheroidene O-methyltransferase: G6N82_11420.
- Galactosylceramide <=> Sulfatide. Sulfatide + H2O <=> Galactosylceramide + Sulfate (R04856, EC 3.1.6.8). Catalysed by arylsulfatase A: G6N82_04650.
- Reduced FMN <=> FMN. Reduced FMN + NADP+ <=> FMN + NADPH + H+ (R05706, EC 1.5.1.38). Catalysed by FMN reductase: G6N82_04575.
- S-(Hydroxymethyl)glutathione <=> S-Formylglutathione. S-(Hydroxymethyl)glutathione + NAD+ <=> S-Formylglutathione + NADH + H+ (R06983, EC 1.1.1.284). Catalysed by S-(hydroxymethyl)glutathione dehydrogenase / alcohol dehydrogenase: G6N82_05535, G6N82_13040.
- Molybdoenzyme molybdenum cofactor <=> Guanylyl molybdenum cofactor. Molybdoenzyme molybdenum cofactor + GTP <=> Guanylyl molybdenum cofactor + Diphosphate (R11581, EC 2.7.7.77). Catalysed by molybdenum cofactor guanylyltransferase: G6N82_09385.
- Propanoate <=> Propanoyl-CoA. ATP + Propanoate + CoA <=> AMP + Diphosphate + Propanoyl-CoA (R00925, EC 6.2.1.1). Catalysed by acetyl-CoA synthetase: acs.
- myo-Inositol 4-phosphate <=> myo-Inositol. myo-Inositol 4-phosphate + H2O <=> myo-Inositol + Orthophosphate (R01186, EC 3.1.3.25). Catalysed by myo-inositol-1(or 4)-monophosphatase: G6N82_01970, G6N82_09200.
- Agmatine <=> N-Carbamoylputrescine. Agmatine + H2O <=> N-Carbamoylputrescine + Ammonia (R01416, EC 3.5.3.12). Catalysed by agmatine deiminase: G6N82_08060.
- N-Carbamoylputrescine <=> Putrescine. N-Carbamoylputrescine + H2O <=> Putrescine + CO2 + Ammonia (R01152, EC 3.5.1.53). Catalysed by N-carbamoylputrescine amidase: aguB (G6N82_07140).
- 4-Aminobutyraldehyde <=> 4-Aminobutanoate. 4-Aminobutyraldehyde + NADP+ + H2O <=> 4-Aminobutanoate + NADPH + H+ (R01986, EC 1.2.1.3). Catalysed by aldehyde dehydrogenase (NAD+): G6N82_11705.
- 4-Aminobutyraldehyde <=> 4-Aminobutanoate. 4-Aminobutyraldehyde + NAD+ + H2O <=> 4-Aminobutanoate + NADH + H+ (R02549, EC 1.2.1.3). Catalysed by aldehyde dehydrogenase (NAD+): G6N82_11705.
- Agmatine <=> N1-[(S)-3-amino-3-carboxypropyl]agmatine. N1-[(S)-3-amino-3-carboxypropyl]agmatine + NADP+ + H2O <=> Agmatine + L-Aspartate 4-semialdehyde + NADPH + H+ (R13291, EC 1.5.1.55). Catalysed by carboxyaminopropylagmatine dehydrogenase: G6N82_02480.
- N1-[(S)-3-amino-3-carboxypropyl]agmatine <=> N1-(3-Aminopropyl)agmatine. N1-[(S)-3-amino-3-carboxypropyl]agmatine <=> N1-(3-Aminopropyl)agmatine + CO2 (R13284, EC 4.1.1.127). Catalysed by carboxyaminopropylagmatine decarboxylase: G6N82_02470.
